Valine, Leucine, and Isoleucine Metabolism in an organism or community that the file does not name
Subsystem of iUMN146_1321 (pascalaldo/bigg_models_data), a genome-scale metabolic model of an organism or community that the file does not name. It holds 16 reactions and 15 genes.

reaction | equation | compartment | EC | gene rule | PMID
DHAD1: dihydroxy-acid dehydratase (2,3-dihydroxy-3-methylbutanoate) | (R)-2,3-Dihydroxy-3-methylbutanoate => H2O + 3-Methyl-2-oxobutanoate | cytosol | 4.2.1.9 | UM146_19000 | -
IPPS: 2-isopropylmalate synthase | H2O + 3-Methyl-2-oxobutanoate + Acetyl-CoA => 3-Carboxy-3-hydroxy-4-methylpentanoate + H+ + CoA | cytosol | 2.3.3.13 | UM146_23165 | -
IPPMIb: 2-isopropylmalate hydratase | 2-Isopropylmaleate + H2O <=> 3-Carboxy-3-hydroxy-4-methylpentanoate | cytosol | 4.2.1.33 | UM146_23150 and UM146_23155 | -
VALTA: valine transaminase | 2-Oxoglutarate + L-Valine <=> 3-Methyl-2-oxobutanoate + L-Glutamate | cytosol | 2.6.1.42, 2.6.1.6 | UM146_18995 | -
VPAMTr: Valine-pyruvate aminotransferase | L-Alanine + 3-Methyl-2-oxobutanoate <=> Pyruvate + L-Valine | cytosol | 2.6.1.66 | UM146_18030 | -
ACHBS: 2-aceto-2-hydroxybutanoate synthase | H+ + Pyruvate + 2-Oxobutanoate => CO2 + (S)-2-Aceto-2-hydroxybutanoate | cytosol | 2.2.1.6 | (UM146_18560 and UM146_18565) or (UM146_23175 and UM146_23180) | -
KARA2: ketol-acid reductoisomerase (2-Acetolactate) | (S)-2-Aceto-2-hydroxybutanoate + H+ + NADPH <=> (R)-2,3-Dihydroxy-3-methylpentanoate + NADP+ | cytosol | 1.1.1.86 | UM146_19015 | -
DHAD2: Dihydroxy-acid dehydratase (2,3-dihydroxy-3-methylpentanoate) | (R)-2,3-Dihydroxy-3-methylpentanoate => (S)-3-Methyl-2-oxopentanoate + H2O | cytosol | 4.2.1.9 | UM146_19000 | -
ILETA: isoleucine transaminase | 2-Oxoglutarate + L-Isoleucine <=> (S)-3-Methyl-2-oxopentanoate + L-Glutamate | cytosol | 2.6.1.42 | UM146_18995 | -
LEUTAi: leucine transaminase (irreversible) | 4-Methyl-2-oxopentanoate + L-Glutamate => 2-Oxoglutarate + L-Leucine | cytosol | 2.6.1.42, 2.6.1.6, 2.6.1.67 | UM146_18995 or UM146_20410 | -
ACLS: acetolactate synthase | H+ + 2 Pyruvate => CO2 + (S)-2-Acetolactate | cytosol | 2.2.1.6 | (UM146_18560 and UM146_18565) or (UM146_23175 and UM146_23180) | -
KARA1: ketol-acid reductoisomerase (2,3-dihydroxy-3-methylbutanoate) | NADP+ + (R)-2,3-Dihydroxy-3-methylbutanoate <=> (S)-2-Acetolactate + H+ + NADPH | cytosol | 1.1.1.383, 1.1.1.86 | UM146_19015 | -
IPMD: 3-isopropylmalate dehydrogenase | 3-Carboxy-2-hydroxy-4-methylpentanoate + NAD+ => 3-Carboxy-4-methyl-2-oxopentanoate + H+ + NADH | cytosol | 1.1.1.85 | UM146_23160 | -
OMCDC: 2-Oxo-4-methyl-3-carboxypentanoate decarboxylation | 3-Carboxy-4-methyl-2-oxopentanoate + H+ => 4-Methyl-2-oxopentanoate + CO2 | cytosol | 1.1.1.85 | none (spontaneous) | -
IPPMIa: 3-isopropylmalate dehydratase | 3-Carboxy-2-hydroxy-4-methylpentanoate <=> 2-Isopropylmaleate + H2O | cytosol | 4.2.1.33 | UM146_23150 and UM146_23155 | -
THRD_L: L-threonine deaminase | L-Threonine => 2-Oxobutanoate + Ammonium | cytosol | 4.3.1.19 | UM146_00745 or UM146_19005 | -